AGORA2 Bacteroides xylanolyticus DSM 3808: Terpenoid backbone biosynthesis
Organism: Bacteroides xylanolyticus DSM 3808
14 reactions and 9 genes.

1. 1-deoxy-D-xylulose 5-phosphate synthase (DXPS), EC 4.1.3.37
   Glyceraldehyde 3-phosphate + proton + Pyruvate -> Carbon dioxide + 1-deoxy-D-xylulose 5-phosphate  (cytosol)
   Genes: BXY41_RS04390
   MetaNetX MNXR55306

2. 1-deoxy-D-xylulose reductoisomerase, reversible (DXPRIr), EC 1.1.1.267
   1-deoxy-D-xylulose 5-phosphate + proton + Nicotinamide adenine dinucleotide phosphate - reduced <-> 2-C-methyl-D-erythritol 4-phosphate + Nicotinamide adenine dinucleotide phosphate  (cytosol)
   Genes: BXY41_RS06860
   MetaNetX MNXR1818

3. 2-C-methyl-D-erythritol 4-phosphate cytidylyltransferase (MEPCT), EC 2.7.7.60
   2-C-methyl-D-erythritol 4-phosphate + CTP + proton -> 4-(cytidine 5-diphospho)-2-C-methyl-D-erythritol + Diphosphate  (cytosol)
   Genes: BXY41_RS03305
   MetaNetX MNXR69431

4. 4-(cytidine 5-diphospho)-2-C-methyl-D-erythritol kinase (CDPMEK), EC 2.7.1.148
   4-(cytidine 5-diphospho)-2-C-methyl-D-erythritol + ATP -> 2-phospho-4-(cytidine 5-diphospho)-2-C-methyl-D-erythritol + ADP + proton  (cytosol)
   Genes: BXY41_RS22180
   MetaNetX MNXR1102

5. 2-C-methyl-D-erythritol 2,4-cyclodiphosphate synthase (MECDPS), EC 4.6.1.12
   2-phospho-4-(cytidine 5-diphospho)-2-C-methyl-D-erythritol -> 2-C-methyl-D-erythritol 2,4-cyclodiphosphate + CMP  (cytosol)
   Genes: BXY41_RS11030
   MetaNetX MNXR3474

6. 2C-methyl-D-erythritol 2,4 cyclodiphosphate dehydratase (MECDPDH2), EC 1.17.7.1
   2-C-methyl-D-erythritol 2,4-cyclodiphosphate + Nicotinamide adenine dinucleotide - reduced -> 1-hydroxy-2-methyl-2-(E)-butenyl 4-diphosphate + Water + Nicotinamide adenine dinucleotide  (cytosol)
   Genes: BXY41_RS06870
   MetaNetX MNXR55700

7. 1-hydroxy-2-methyl-2-(E)-butenyl 4-diphosphate reductase (dmpp) (DMPPS), EC 1.17.1.2
   1-hydroxy-2-methyl-2-(E)-butenyl 4-diphosphate + proton + Nicotinamide adenine dinucleotide - reduced -> Dimethylallyl diphosphate + Water + Nicotinamide adenine dinucleotide  (cytosol)
   Genes: BXY41_RS09335 or BXY41_RS09340
   MetaNetX MNXR68731

8. 4-hydroxy-3-methylbut-2-enyl diphosphate reductase (NADP), reversible (DMPPS2r), EC 1.17.1.2
   1-hydroxy-2-methyl-2-(E)-butenyl 4-diphosphate + proton + Nicotinamide adenine dinucleotide phosphate - reduced <-> Dimethylallyl diphosphate + Water + Nicotinamide adenine dinucleotide phosphate  (cytosol)
   Genes: BXY41_RS09335 or BXY41_RS09340
   MetaNetX MNXR71767

9. 1-hydroxy-2-methyl-2-(E)-butenyl 4-diphosphate reductase (ipdp) (IPDPS), EC 1.17.1.2
   1-hydroxy-2-methyl-2-(E)-butenyl 4-diphosphate + proton + Nicotinamide adenine dinucleotide - reduced -> Water + Isopentenyl diphosphate + Nicotinamide adenine dinucleotide  (cytosol)
   Genes: BXY41_RS09340 or BXY41_RS09335
   MetaNetX MNXR55660

10. geranylgeranyltranstransferase (GGTT), EC 2.5.1.81
   2-trans,6-trans,10-trans-geranylgeranyl diphosphate(3-) + Isopentenyl diphosphate -> all-trans-Pentaprenyl diphosphate + Diphosphate  (cytosol)
   Genes: BXY41_RS14305
   MetaNetX MNXR71442

11. trans-pentaprenyltranstransferase (PPTT), EC 2.5.1.90
   Isopentenyl diphosphate + all-trans-Pentaprenyl diphosphate -> all-trans-Hexaprenyl diphosphate + Diphosphate  (cytosol)
   Genes: BXY41_RS14305
   MetaNetX MNXR74519

12. trans-hexaprenyltranstransferase (HEXTT), EC 2.5.1.30
   all-trans-Hexaprenyl diphosphate + Isopentenyl diphosphate -> all-trans-Heptaprenyl diphosphate + Diphosphate  (cytosol)
   Genes: unknown gene and BXY41_RS14305
   MetaNetX MNXR69238

13. all-trans-Heptaprenyltransferase (HETT), EC 2.5.1.90
   all-trans-Heptaprenyl diphosphate + Isopentenyl diphosphate -> all-trans-Octaprenyl diphosphate + Diphosphate  (cytosol)
   MetaNetX MNXR74518

14. isopentenyl-diphosphateNAD(P)+ oxidoreductase (IPDPS2), EC 1.17.1.2
   1-hydroxy-2-methyl-2-(E)-butenyl 4-diphosphate + proton + Nicotinamide adenine dinucleotide phosphate - reduced -> Water + Isopentenyl diphosphate + Nicotinamide adenine dinucleotide phosphate  (cytosol)
   Genes: BXY41_RS09335 or BXY41_RS09340
   MetaNetX MNXR57060

Genes: BXY41_RS22180, BXY41_RS09335, BXY41_RS09340, BXY41_RS06860, BXY41_RS04390, BXY41_RS14305, BXY41_RS06870, BXY41_RS11030, BXY41_RS03305